Caspeta2012 - Genome-scale metabolic network of Pichia pastoris (iLC915) (Ampholyt/ppa-yli-comparison): Reactions with no subsystem (part 5 of 7)
Organism: Komagataella phaffii GS115
1111 reactions and 810 genes.

639. (2E)-Docosanoyl-CoA reductase (r189)
   H+_H + (2E)-Docosanoyl-CoA + NADPH_C21H30N7O17P3 → Docosanoyl-CoA_C43H78N7O17P3S + NADP+_C21H29N7O17P3  (cytoplasm)
   Genes: PAS_chr4_0780

640. Eicosanoyl-CoA:malonyl-CoA C-acyltransferase (r326)
   Docosanoyl-CoA_C43H78N7O17P3S + Malonyl-CoA_C24H38N7O19P3S → CoA_C21H36N7O16P3S + 3-Tetracosanoyl-CoA + CO2_CO2  (cytoplasm)
   Genes: PAS_chr3_0602 or PAS_chr3_0236 or PAS_chr3_1250

641. NADPH2:quinone oxidoreductase (r271)
   H+_H + NADPH_C21H30N7O17P3 + 2 Quinone_C6H4O2 ⇌ NADP+_C21H29N7O17P3 + 2 Semiquinone  (cytoplasm)
   Genes: PAS_chr1-4_0559 [PAS_chr1__4_0559]

642. (2E)-Docosanoyl-CoA reductase (r186)
   H+_H + (2E)-Tetracosanoyl-CoA + NADPH_C21H30N7O17P3 → Tetracosanoyl-CoA_C45H82N7O17P3S + NADP+_C21H29N7O17P3  (cytoplasm)
   Genes: PAS_chr4_0780

643. Eicosanoyl-CoA:malonyl-CoA C-acyltransferase (r327)
   Tetracosanoyl-CoA_C45H82N7O17P3S + Malonyl-CoA_C24H38N7O19P3S → CoA_C21H36N7O16P3S + 3-Hexacosanoyl-CoA + CO2_CO2  (cytoplasm)
   Genes: PAS_chr3_0602 or PAS_chr3_0236 or PAS_chr3_1250

644. Tetracosanoyl-CoA:Sphinganine(C20:1) N-acyltransferase (r365)
   Sphinganine(C20:1) + Tetracosanoyl-CoA_C45H82N7O17P3S → Dihydroceramide(C20:C24) + CoA_C21H36N7O16P3S  (cytoplasm)
   Genes: PAS_chr1-1_0358 [PAS_chr1__1_0358] or PAS_chr2-2_0193 [PAS_chr2__2_0193]

645. Tetracosanoyl-CoA:Sphinganine(C18:1) N-acyltransferase (r368)
   Sphinganine(C18:1) + Tetracosanoyl-CoA_C45H82N7O17P3S → Dihydroceramide(C18:C24) + CoA_C21H36N7O16P3S  (cytoplasm)
   Genes: PAS_chr1-1_0358 [PAS_chr1__1_0358] or PAS_chr2-2_0193 [PAS_chr2__2_0193]

646. (2E)-Docosanoyl-CoA reductase (r187)
   H+_H + (2E)-Hexacosanoyl-CoA + NADPH_C21H30N7O17P3 → Hexacosanoyl-CoA + NADP+_C21H29N7O17P3  (cytoplasm)
   Genes: PAS_chr4_0780

647. Hexacosanoyl-CoA:Sphinganine(C20:1) N-acyltransferase (r367)
   Sphinganine(C20:1) + Hexacosanoyl-CoA → Dihydroceramide(C20:C26) + CoA_C21H36N7O16P3S  (cytoplasm)
   Genes: PAS_chr1-1_0358 [PAS_chr1__1_0358] or PAS_chr2-2_0193 [PAS_chr2__2_0193]

648. Hexacosanoyl-CoA:Sphinganine(C18:1) N-acyltransferase (r369)
   Sphinganine(C18:1) + Hexacosanoyl-CoA → Dihydroceramide(C18:C26) + CoA_C21H36N7O16P3S  (cytoplasm)
   Genes: PAS_chr1-1_0358 [PAS_chr1__1_0358] or PAS_chr2-2_0193 [PAS_chr2__2_0193]

649. (2E)-Eicosanoyl-CoA reductase (r188)
   H+_H + (2E)-Eicosanoyl-CoA + NADPH_C21H30N7O17P3 → Eicosanoyl-CoA_C41H74N7O17P3S + NADP+_C21H29N7O17P3  (cytoplasm)
   Genes: PAS_chr4_0780

650. Eicosanoyl-CoA:malonyl-CoA C-acyltransferase (r329)
   Eicosanoyl-CoA_C41H74N7O17P3S + Malonyl-CoA_C24H38N7O19P3S → CoA_C21H36N7O16P3S + 3-Docosanoyl-CoA + CO2_CO2  (cytoplasm)
   Genes: PAS_chr3_0602 or PAS_chr3_0236 or PAS_chr3_1250

651. Glycerol:NADP+ oxidoreductase (r34)
   H+_H + D-Glyceraldehyde_C3H6O3 + NADPH_C21H30N7O17P3 → Glycerol_C3H8O3 + NADP+_C21H29N7O17P3  (cytoplasm)

652. 1-acylglycerone phosphate reductase (r24)
   H+_H + Acylglycerone phosphate_C4H6O7PR + NADPH_C21H30N7O17P3 → 1-Acyl-sn-glycerol 3-phosphate_C4H8O7PR + NADP+_C21H29N7O17P3  (cytoplasm)

653. Sphinganine:NADP+ 3-oxidoreductase (r28)
   3-Dehydrosphinganine_C18H37NO2 + H+_H + NADPH_C21H30N7O17P3 → Sphinganine_C18H39NO2 + NADP+_C21H29N7O17P3  (cytoplasm)
   Genes: PAS_chr1-4_0149 [PAS_chr1__4_0149]

654. L-Kynurenine:2-oxoglutarate aminotransferase (r107)
   Sphinganine_C18H39NO2 + Oxygen_O2 + H+_H + NADPH_C21H30N7O17P3 → Phytosphingosine_C18H39NO3 + H2O_H2O + NADP+_C21H29N7O17P3  (cytoplasm)
   Genes: PAS_chr3_0425

655. acyl-CoA:sphingosine N-acyltransferase (r366)
   Acyl-CoA_C22H35N7O17P3SR + Sphinganine_C18H39NO2 → Dihydroceramide_C19H38NO3R + CoA_C21H36N7O16P3S  (cytoplasm)
   Genes: PAS_chr1-1_0358 [PAS_chr1__1_0358]

656. ATP:sphinganine 1-phosphotransferase (r593)
   ATP_C10H16N5O13P3 + Sphinganine_C18H39NO2 → Sphinganine 1-phosphate_C18H40NO5P + ADP_C10H15N5O10P2  (cytoplasm)
   Genes: PAS_chr3_0400

657. hexadecanal:NADP+ delta2-oxidoreductase (r183)
   Hexadecenal_C16H30O + H+_H + NADPH_C21H30N7O17P3 → Hexadecanal_C16H32O + NADP+_C21H29N7O17P3  (cytoplasm)

658. hexadecanal:NADP+ delta2-oxidoreductase (r184)
   Octadecenal + H+_H + NADPH_C21H30N7O17P3 → Octadecanal_C18H36O + NADP+_C21H29N7O17P3  (cytoplasm)

659. Lanosterol,NADPH:oxygen oxidoreductase (14-methyl cleaving) (r119)
   Lanosterol_C30H50O + 3 Oxygen_O2 + 3 H+_H + 3 NADPH_C21H30N7O17P3 → 4,4-Dimethyl-5alpha-cholesta-8,14,24-trien-3beta-ol_C29H46O + Formate_CH2O2 + 4 H2O_H2O + 3 NADP+_C21H29N7O17P3  (cytoplasm)
   Genes: PAS_chr3_0957 or PAS_chr1-3_0212 [PAS_chr1__3_0212] or PAS_chr4_0806

660. 4,4-dimethyl-5a-cholesta-8,24-dien-3b-ol:NADP+ D14-oxidoreductase (r190)
   4,4-Dimethyl-5alpha-cholesta-8,14,24-trien-3beta-ol_C29H46O + H+_H + NADPH_C21H30N7O17P3 → 14-Demethyllanosterol_C29H48O + NADP+_C21H29N7O17P3  (cytoplasm)
   Genes: PAS_chr1-1_0411 [PAS_chr1__1_0411] or PAS_chr4_0063

661. methylsterol monooxygenase (r120)
   14-Demethyllanosterol_C29H48O + 3 Oxygen_O2 + 3 H+_H + 3 NADPH_C21H30N7O17P3 → 4alpha-Methylzymosterol-4-carboxylate_C29H46O3 + 4 H2O_H2O + 3 NADP+_C21H29N7O17P3  (cytoplasm)
   Genes: PAS_chr3_0053

662. Squalene,hydrogen-donor:oxygen oxidoreductase (2,3-epoxidizing) (r133)
   Oxygen_O2 + H+_H + NADPH_C21H30N7O17P3 + Squalene_C30H50 → (S)-2,3-Epoxysqualene_C30H50O + H2O_H2O + NADP+_C21H29N7O17P3  (cytoplasm)
   Genes: PAS_chr3_0124 or PAS_chr4_0953

663. (S)-2,3-Epoxysqualene mutase (cyclizing, lanosterol-forming) (r997)
   (S)-2,3-Epoxysqualene_C30H50O → Lanosterol_C30H50O  (cytoplasm)
   Genes: PAS_chr2-1_0391 [PAS_chr2__1_0391]

664. Acyl-CoA:cholesterol O-acyltransferase (r380)
   Lanosterol_C30H50O + 0.167 Palmitoyl-CoA_C37H66N7O17P3S + 0.3415 (9Z)-Octadecenoyl-CoA_C39H68N7O17P3S + 0.293 (9Z,12Z)-Octadecadienoyl-CoA_C39H66N7O17P3S + 0.1265 (9Z,12Z,15Z)-Octadecatrienoyl-CoA_C39H64N7O17P3S + 0.0305 Stearoyl-CoA_C39H70N7O17P3S → Lanosterol ester + CoA_C21H36N7O16P3S  (cytoplasm)
   Genes: PAS_chr3_0467

665. 1-Palmitoylglycerol-3-phosphate:NADP+ oxidoreductase (r25)
   H+_H + NADPH_C21H30N7O17P3 + Palmitoylglycerone phosphate_C19H37O7P → NADP+_C21H29N7O17P3 + 1-Palmitoylglycerol 3-phosphate_C19H39O7P  (cytoplasm)
   Genes: PAS_chr2-2_0063 [PAS_chr2__2_0063]

666. acyl-[acyl-carrier-protein] desaturase (r130)
   Oxygen_O2 + (9Z,12Z)-Octadecadienoyl-[acp] + NADPH_C21H30N7O17P3 → 2 H2O_H2O + (9Z,12Z,15Z)-Octadecatrienoyl-[acp] + NADP+_C21H29N7O17P3  (cytoplasm)
   Genes: PAS_chr4_0259 or PAS_chr2-1_0072 [PAS_chr2__1_0072]

667. sphinganine:NADP+ 3-oxidoreductase (r26)
   3-Dehydrosphinganine(C18:1) + NADPH_C21H30N7O17P3 → NADP(+) + Sphinganine(C18:1)  (cytoplasm)
   Genes: PAS_chr1-4_0149 [PAS_chr1__4_0149]

668. ATP:Sphinganine(C18:1) 1-phosphotransferase (r589)
   ATP_C10H16N5O13P3 + Sphinganine(C18:1) → Sphinganine(C18:1) 1-phosphate + ADP_C10H15N5O10P2  (cytoplasm)
   Genes: PAS_chr3_0399

669. Sphinganine(C18:1) 1-phosphate palmitaldehyde-lyase (r874)
   Sphinganine(C18:1) 1-phosphate → Hexadecenal_C16H30O + Ethanolamine phosphate_C2H8NO4P  (cytoplasm)
   Genes: PAS_chr4_0598

670. S-Adenosyl-L-methionine:zymosterol C-methyltransferase (r296)
   Zymosterol_C27H44O + S-Adenosyl-L-methionine_C15H22N6O5S → Fecosterol_C28H46O + S-Adenosyl-L-homocysteine_C14H20N6O5S  (cytoplasm)
   Genes: PAS_chr3_0371

671. Acyl-CoA:cholesterol O-acyltransferase (r379)
   Fecosterol_C28H46O + 0.167 Palmitoyl-CoA_C37H66N7O17P3S + 0.3415 (9Z)-Octadecenoyl-CoA_C39H68N7O17P3S + 0.293 (9Z,12Z)-Octadecadienoyl-CoA_C39H66N7O17P3S + 0.1265 (9Z,12Z,15Z)-Octadecatrienoyl-CoA_C39H64N7O17P3S + 0.0305 Stearoyl-CoA_C39H70N7O17P3S → Fecosterol ester + CoA_C21H36N7O16P3S  (cytoplasm)
   Genes: PAS_chr3_0467

672. Isomerases (r1335)
   Fecosterol_C28H46O → Episterol_C28H46O  (cytoplasm)
   Genes: PAS_chr4_0198

673. Acyl-CoA:cholesterol O-acyltransferase (r378)
   Episterol_C28H46O + 0.167 Palmitoyl-CoA_C37H66N7O17P3S + 0.3415 (9Z)-Octadecenoyl-CoA_C39H68N7O17P3S + 0.293 (9Z,12Z)-Octadecadienoyl-CoA_C39H66N7O17P3S + 0.1265 (9Z,12Z,15Z)-Octadecatrienoyl-CoA_C39H64N7O17P3S + 0.0305 Stearoyl-CoA_C39H70N7O17P3S → Episterol ester + CoA_C21H36N7O16P3S  (cytoplasm)
   Genes: PAS_chr3_0467

674. Acyl-CoA:cholesterol O-acyltransferase (r376)
   Zymosterol_C27H44O + 0.167 Palmitoyl-CoA_C37H66N7O17P3S + 0.3415 (9Z)-Octadecenoyl-CoA_C39H68N7O17P3S + 0.293 (9Z,12Z)-Octadecadienoyl-CoA_C39H66N7O17P3S + 0.1265 (9Z,12Z,15Z)-Octadecatrienoyl-CoA_C39H64N7O17P3S + 0.0305 Stearoyl-CoA_C39H70N7O17P3S → Zymosterol ester + CoA_C21H36N7O16P3S  (cytoplasm)
   Genes: PAS_chr3_0467

675. delta8,24-Cholestadien-3beta-ol delta7-delta8-isomerase (r987)
   Zymosterol_C27H44O → 5alpha-Cholesta-7,24-dien-3beta-ol_C27H44O  (cytoplasm)

676. L-Tyrosine:tRNA(Tyr) ligase (AMP-forming) (r1000)
   ATP_C10H16N5O13P3 + L-Tyrosine_C9H11NO3 + tRNA(Tyr) → Diphosphate_P2H4O7 + L-Tyrosyl-tRNA(Tyr) + AMP_C10H14N5O7P  (cytoplasm)
   Genes: PAS_chr4_0522

677. L-Methionine:tRNAMet ligase (AMP-forming) (r1002)
   ATP_C10H16N5O13P3 + L-Methionine_C5H11NO2S + tRNA(Met) → Diphosphate_P2H4O7 + L-Methionyl-tRNA + AMP_C10H14N5O7P  (cytoplasm)
   Genes: PAS_chr2-1_0346 [PAS_chr2__1_0346]

678. L-Serine:tRNA(Ser) ligase (AMP-forming) (r1004)
   ATP_C10H16N5O13P3 + L-Serine_C3H7NO3 + tRNA(Ser) → Diphosphate_P2H4O7 + L-Seryl-tRNA(Ser) + AMP_C10H14N5O7P  (cytoplasm)
   Genes: PAS_chr1-4_0463 [PAS_chr1__4_0463]

679. L-serine:tRNASec ligase (AMP-forming) (r1006)
   ATP_C10H16N5O13P3 + L-Serine_C3H7NO3 + tRNA(Sec) → Diphosphate_P2H4O7 + L-Seryl-tRNA(Sec) + AMP_C10H14N5O7P  (cytoplasm)
   Genes: PAS_chr1-4_0463 [PAS_chr1__4_0463]

680. L-Aspartate:tRNA(Asp) ligase (AMP-forming) (r1007)
   ATP_C10H16N5O13P3 + L-Aspartate_C4H7NO4 + tRNA(Asp) → Diphosphate_P2H4O7 + L-Aspartyl-tRNA(Asp) + AMP_C10H14N5O7P  (cytoplasm)
   Genes: PAS_chr1-4_0095 [PAS_chr1__4_0095]

681. L-Proline:tRNA(Pro) ligase (AMP-forming) (r1011)
   ATP_C10H16N5O13P3 + L-Proline_C5H9NO2 + tRNA(Pro) → Diphosphate_P2H4O7 + L-Prolyl-tRNA(Pro) + AMP_C10H14N5O7P  (cytoplasm)
   Genes: PAS_chr2-2_0209 [PAS_chr2__2_0209]

682. L-Glutamine:tRNA(Gln) ligase (AMP-forming) (r1017)
   ATP_C10H16N5O13P3 + L-Glutamine_C5H10N2O3 + tRNA(Gln) → Diphosphate_P2H4O7 + Glutaminyl-tRNA + AMP_C10H14N5O7P  (cytoplasm)
   Genes: PAS_chr3_0285

683. L-Tryptophan -tRNA(Trp) ligase (AMP-forming) (r1022)
   ATP_C10H16N5O13P3 + L-Tryptophan_C11H12N2O2 + tRNA(Trp) → Diphosphate_P2H4O7 + L-Tryptophanyl-tRNA(Trp) + AMP_C10H14N5O7P  (cytoplasm)
   Genes: PAS_chr3_0165

684. L-Phenylalanine:tRNA(Ala) ligase (AMP-forming) (r1023)
   ATP_C10H16N5O13P3 + L-Phenylalanine_C9H11NO2 + tRNA(Phe) → Diphosphate_P2H4O7 + L-Phenylalanyl-tRNA(Phe) + AMP_C10H14N5O7P  (cytoplasm)
   Genes: PAS_chr3_0144 and PAS_chr4_0276

685. L-Histidine:tRNA(His) ligase (AMP-forming) (r1025)
   ATP_C10H16N5O13P3 + L-Histidine_C6H9N3O2 + tRNA(His) → Diphosphate_P2H4O7 + L-Histidyl-tRNA(His) + AMP_C10H14N5O7P  (cytoplasm)
   Genes: PAS_chr1-3_0244 [PAS_chr1__3_0244]

686. L-Leucine:tRNA(Leu) ligase (AMP-forming) (r1032)
   ATP_C10H16N5O13P3 + L-Leucine_C6H13NO2 + tRNA(Leu) → Diphosphate_P2H4O7 + L-Leucyl-tRNA + AMP_C10H14N5O7P  (cytoplasm)
   Genes: PAS_chr4_0393

687. L-Isoleucine:tRNA(Ile) ligase (AMP-forming) (r1034)
   ATP_C10H16N5O13P3 + L-Isoleucine_C6H13NO2 + tRNA(Ile) → Diphosphate_P2H4O7 + L-Isoleucyl-tRNA(Ile) + AMP_C10H14N5O7P  (cytoplasm)
   Genes: PAS_chr4_0709

688. L-Lysine:tRNALys ligase (AMP-forming) (r1036)
   ATP_C10H16N5O13P3 + L-Lysine_C6H14N2O2 + tRNA(Lys) → Diphosphate_P2H4O7 + L-Lysyl-tRNA + AMP_C10H14N5O7P  (cytoplasm)
   Genes: PAS_chr3_0949

689. L-Valine:tRNAVal ligase (AMP-forming) (r1039)
   ATP_C10H16N5O13P3 + L-Valine_C5H11NO2 + tRNA(Val) → Diphosphate_P2H4O7 + L-Valyl-tRNA(Val) + AMP_C10H14N5O7P  (cytoplasm)
   Genes: PAS_chr3_0754

690. biotin:CoA ligase (AMP-forming); (r1042)
   ATP_C10H16N5O13P3 + Biotin_C10H16N2O3S → Diphosphate_P2H4O7 + Biotinyl-5'-AMP_C20H28N7O9PS  (cytoplasm)
   Genes: PAS_chr3_0569

691. Biotinyl-5'-AMP:apo-[carboxylase] ligase (AMP-forming) (r1067)
   Biotinyl-5'-AMP_C20H28N7O9PS + Apo-[carboxylase]_C7H13N3O2R2 → Holo-[carboxylase]_C17H27N5O4SR2 + AMP_C10H14N5O7P  (cytoplasm)
   Genes: PAS_chr3_0569

692. ATP:2-amino-4-hydroxy-6-hydroxymethyl-7,8-dihydropteridine (r625)
   ATP_C10H16N5O13P3 + 2-Amino-4-hydroxy-6-hydroxymethyl-7,8-dihydropteridine_C7H9N5O2 → 2-Amino-7,8-dihydro-4-hydroxy-6-(diphosphooxymethyl)pteridine_C7H11N5O8P2 + AMP_C10H14N5O7P  (cytoplasm)
   Genes: PAS_chr2-2_0302 [PAS_chr2__2_0302]

693. 2-Amino-4-hydroxy-6-hydroxymethyl-7,8-dihydropteridine- (r495)
   4-Aminobenzoate_C7H7NO2 + 2-Amino-7,8-dihydro-4-hydroxy-6-(diphosphooxymethyl)pteridine_C7H11N5O8P2 → Diphosphate_P2H4O7 + Dihydropteroate_C14H14N6O3  (cytoplasm)
   Genes: PAS_chr2-2_0302 [PAS_chr2__2_0302]

694. ATP:4-methyl-5-(2-hydroxyethyl)-thiazole 2-phosphotransferase (r581)
   ATP_C10H16N5O13P3 + 5-(2-Hydroxyethyl)-4-methylthiazole_C6H9NOS → 4-Methyl-5-(2-phosphoethyl)-thiazole_C6H10NO4PS + ADP_C10H15N5O10P2  (cytoplasm)
   Genes: PAS_chr3_0648 or PAS_chr3_0843

695. 2-Methyl-4-amino-5-hydroxymethylpyrimidine-diphosphate:4-methyl-5- (r504)
   2-Methyl-4-amino-5-hydroxymethylpyrimidine diphosphate_C6H11N3O7P2 + 4-Methyl-5-(2-phosphoethyl)-thiazole_C6H10NO4PS → Thiamin monophosphate_C12H18N4O4PS + Diphosphate_P2H4O7  (cytoplasm)
   Genes: PAS_chr4_0065 or PAS_chr3_0843

696. ATP:4-amino-2-methyl-5-phosphomethylpyrimidine phosphotransferase (r619)
   ATP_C10H16N5O13P3 + 4-Amino-2-methyl-5-phosphomethylpyrimidine_C6H10N3O4P → 2-Methyl-4-amino-5-hydroxymethylpyrimidine diphosphate_C6H11N3O7P2 + ADP_C10H15N5O10P2  (cytoplasm)
   Genes: PAS_chr1-4_0141 [PAS_chr1__4_0141] or PAS_chr3_0842

697. ATP:lipoate adenylyltransferase (r647)
   ATP_C10H16N5O13P3 + Lipoate_C8H14O2S2 → Diphosphate_P2H4O7 + Lipoyl-AMP_C18H26N5O8PS2  (cytoplasm)
   Genes: PAS_chr4_0691

698. lipoate protein ligase (r648)
   Lipoyl-AMP_C18H26N5O8PS2 + Apoprotein_NH2R → Protein N6-(lipoyl)lysine_C8H14NOS2R + AMP_C10H14N5O7P  (cytoplasm)
   Genes: PAS_chr4_0691

699. ATP:sphingosine 1-phosphotransferase; (r588)
   ATP_C10H16N5O13P3 + Sphingosine_C18H37NO2 → Sphingosine 1-phosphate_C18H38NO5P + ADP_C10H15N5O10P2  (cytoplasm)
   Genes: PAS_chr3_0399

700. Sphinganine-1-phosphate pamlmitaldehyde-lyase (r1333)
   Sphingosine 1-phosphate_C18H38NO5P → Hexadecenal_C16H30O + Ethanolamine phosphate_C2H8NO4P  (cytoplasm)

701. ATP:Sphinganine(C20:1) 1-phosphotransferase (r590)
   ATP_C10H16N5O13P3 + Sphinganine(C20:1) → Sphinganine(C20:1) 1-phosphate + ADP_C10H15N5O10P2  (cytoplasm)
   Genes: PAS_chr3_0399

702. Sphinganine(C20:1)-1-phosphate palmitaldehyde-lyase (r875)
   Sphinganine(C20:1) 1-phosphate → Octadecenal + Ethanolamine phosphate_C2H8NO4P  (cytoplasm)
   Genes: PAS_chr4_0598

703. ATP:D-fructose 6-phosphotransferase (r549)
   ATP_C10H16N5O13P3 + beta-D-Fructose_C6H12O6 → ADP_C10H15N5O10P2 + beta-D-Fructose 6-phosphate_C6H13O9P  (cytoplasm)
   Genes: PAS_chr3_1192 or PAS_chr4_0624 or PAS_chr1-4_0447 [PAS_chr1__4_0447] or PAS_chr1-4_0561 [PAS_chr1__4_0561]

704. ATP:D-mannose 6-phosphotransferase (r550)
   ATP_C10H16N5O13P3 + D-Mannose_C6H12O6 → ADP_C10H15N5O10P2 + D-Mannose 6-phosphate_C6H13O9P  (cytoplasm)
   Genes: PAS_chr3_1192 or PAS_chr4_0624 or PAS_chr1-4_0447 [PAS_chr1__4_0447] or PAS_chr1-4_0561 [PAS_chr1__4_0561]

705. D-Mannose 6-phosphate 1,6-phosphomutase (r992)
   D-Mannose 6-phosphate_C6H13O9P ⇌ D-Mannose 1-phosphate_C6H13O9P  (cytoplasm)
   Genes: PAS_chr2-2_0053 [PAS_chr2__2_0053]

706. GTP:alpha-D-mannose-1-phosphate guanylyltransferase (r631)
   GTP_C10H16N5O14P3 + D-Mannose 1-phosphate_C6H13O9P → Diphosphate_P2H4O7 + GDP-mannose_C16H25N5O16P2  (cytoplasm)
   Genes: PAS_chr2-1_0093 [PAS_chr2__1_0093] or PAS_chr3_0870

707. D-Glucitol:NAD+ 2-oxidoreductase (r551)
   ATP_C10H16N5O13P3 + D-Sorbitol_C6H14O6 → ADP_C10H15N5O10P2 + D-Sorbitol 6-phosphate_C6H15O9P  (cytoplasm)
   Genes: PAS_chr3_1192 or PAS_chr4_0624 or PAS_chr1-4_0447 [PAS_chr1__4_0447] or PAS_chr1-4_0561 [PAS_chr1__4_0561]

708. Phosphatidylinositol glycan (r542)
   (GlcN)1 (Ino(acyl)-P)1 (Man)4 (EtN)2 (P)2 + Phosphatidylethanolamine_C7H12NO8PR2 ⇌ (GlcN)1 (Ino(acyl)-P)1 (Man)4 (EtN)3 (P)3 + Diacylglycerol_C5H6O5R2  (cytoplasm)
   Genes: PAS_chr2-2_0076 [PAS_chr2__2_0076]

709. Uroporphyrinogen-III carboxy-lyase (r859)
   Uroporphyrinogen III_C40H44N4O16 → Coproporphyrinogen III_C36H44N4O8 + 4 CO2_CO2  (cytoplasm)
   Genes: PAS_chr3_0954

710. Coproporphyrinogen:oxygen oxidoreductase(decarboxylating) (r213)
   Coproporphyrinogen III_C36H44N4O8 + Oxygen_O2 → Protoporphyrinogen IX_C34H40N4O4 + 2 H2O_H2O + 2 CO2_CO2  (cytoplasm)
   Genes: PAS_chr3_0943

711. unclear reaction (r1331)
   Phenylacetic acid_C8H8O2 → 4-Hydroxyphenylacetate_C8H8O3  (cytoplasm)

712. L-serine ammonia-lyase (r957)
   L-Serine_C3H7NO3 → NH3_NH3 + Pyruvate_C3H4O3  (cytoplasm)
   Genes: PAS_chr1-4_0243 [PAS_chr1__4_0243] or PAS_chr2-2_0408 [PAS_chr2__2_0408]

713. Palmitoyl-CoA:L-serine C-palmitoyltransferase (decarboxylating) (r400)
   L-Serine_C3H7NO3 + Palmitoyl-CoA_C37H66N7O17P3S → 3-Dehydrosphinganine(C18:1) + CoA_C21H36N7O16P3S + CO2_CO2  (cytoplasm)
   Genes: PAS_chr3_0733 and PAS_FragB_0040

714. Isopentenyl-diphosphate delta3-delta2-isomerase (r985)
   Isopentenyl diphosphate_C5H12O7P2 → Dimethylallyl diphosphate_C5H12O7P2  (cytoplasm)
   Genes: PAS_chr1-4_0429 [PAS_chr1__4_0429]

715. delta2-isopentenyl-diphosphate:tRNA isopentenyltransferase (r514)
   Dimethylallyl diphosphate_C5H12O7P2 + tRNA → Diphosphate_P2H4O7 + tRNA containing 6-isopentenyladenosine  (cytoplasm)
   Genes: PAS_chr1-3_0185 [PAS_chr1__3_0185]

716. Acyl-CoA:1-acyl-sn-glycero-3-phosphocholine O-acyltransferase (r362)
   0.167 Palmitoyl-CoA_C37H66N7O17P3S + 0.3415 (9Z)-Octadecenoyl-CoA_C39H68N7O17P3S + 0.293 (9Z,12Z)-Octadecadienoyl-CoA_C39H66N7O17P3S + 0.1265 (9Z,12Z,15Z)-Octadecatrienoyl-CoA_C39H64N7O17P3S + 0.0305 Stearoyl-CoA_C39H70N7O17P3S + 1-Acyl-sn-glycero-3-phosphocholine_C9H20NO7PR → CoA_C21H36N7O16P3S + Phosphatidylcholine_C10H18NO8PR2  (cytoplasm)
   Genes: PAS_chr3_0271

717. GTP:cytidine 5'-phosphotransferase (r578)
   GTP_C10H16N5O14P3 + Cytidine_C9H13N3O5 → GDP_C10H15N5O11P2 + CMP_C9H14N3O8P  (cytoplasm)
   Genes: PAS_chr2-1_0770 [PAS_chr2__1_0770]

718. Acyl-[acyl-carrier-protein]:malonyl-[acyl-carrier-protein] (r391)
   Acetyl-[acyl-carrier protein]_C2H3OSR + Malonyl-[acyl-carrier protein]_C3H3O3SR → Acyl-carrier protein_HSR + Acetoacetyl-[acp]_C4H5O2SR + CO2_CO2  (cytoplasm)
   Genes: PAS_chr1-4_0295 [PAS_chr1__4_0295] and PAS_chr1-1_0008 [PAS_chr1__1_0008]

719. dodecanoyl-[acyl-carrier-protein]:malonyl-[acyl-carrier-protein] (r392)
   Malonyl-[acyl-carrier protein]_C3H3O3SR + Dodecanoyl-[acyl-carrier protein]_C12H23OSR → Acyl-carrier protein_HSR + 3-Oxotetradecanoyl-[acp]_C14H25O2SR + CO2_CO2  (cytoplasm)
   Genes: PAS_chr1-4_0295 [PAS_chr1__4_0295] and PAS_chr1-1_0008 [PAS_chr1__1_0008]

720. butyryl-[acyl-carrier protein]:malonyl-[acyl-carrier-protein] (r393)
   Malonyl-[acyl-carrier protein]_C3H3O3SR + Butyryl-[acp]_C4H7OSR → Acyl-carrier protein_HSR + 3-Oxohexanoyl-[acp]_C6H9O2SR + CO2_CO2  (cytoplasm)
   Genes: PAS_chr1-4_0295 [PAS_chr1__4_0295] and PAS_chr1-1_0008 [PAS_chr1__1_0008]

721. hexanoyl-[acyl-carrier protein]:malonyl-[acyl-carrier-protein] (r394)
   Malonyl-[acyl-carrier protein]_C3H3O3SR + Hexanoyl-[acp]_C6H11OSR → Acyl-carrier protein_HSR + 3-Oxooctanoyl-[acp]_C8H13O2SR + CO2_CO2  (cytoplasm)
   Genes: PAS_chr1-4_0295 [PAS_chr1__4_0295] and PAS_chr1-1_0008 [PAS_chr1__1_0008]

722. Octanoyl-[acyl-carrier protein]:malonyl-[acyl-carrier-protein] (r395)
   Malonyl-[acyl-carrier protein]_C3H3O3SR + Octanoyl-[acp]_C8H15OSR → Acyl-carrier protein_HSR + 3-Oxodecanoyl-[acp]_C10H17O2SR + CO2_CO2  (cytoplasm)
   Genes: PAS_chr1-4_0295 [PAS_chr1__4_0295] and PAS_chr1-1_0008 [PAS_chr1__1_0008]

723. Decanoyl-[acyl-carrier protein]:malonyl-[acyl-carrier-protein] (r396)
   Malonyl-[acyl-carrier protein]_C3H3O3SR + Decanoyl-[acp]_C10H19OSR → Acyl-carrier protein_HSR + 3-Oxododecanoyl-[acp]_C12H21O2SR + CO2_CO2  (cytoplasm)
   Genes: PAS_chr1-4_0295 [PAS_chr1__4_0295] and PAS_chr1-1_0008 [PAS_chr1__1_0008]

724. Tetradecanoyl-[acyl-carrier protein]:malonyl-[acyl-carrier-protein] (r397)
   Malonyl-[acyl-carrier protein]_C3H3O3SR + Tetradecanoyl-[acp]_C14H27OSR → Acyl-carrier protein_HSR + 3-Oxohexadecanoyl-[acp]_C16H29O2SR + CO2_CO2  (cytoplasm)
   Genes: PAS_chr1-4_0295 [PAS_chr1__4_0295] and PAS_chr1-1_0008 [PAS_chr1__1_0008]

725. acyl-[acyl-carrier-protein]:malonyl-[acyl-carrier-protein] (r398)
   Malonyl-[acyl-carrier protein]_C3H3O3SR + Hexadecanoyl-[acp]_C16H31OSR → Acyl-carrier protein_HSR + 3-Oxostearoyl-[acp]_C18H33O2SR + CO2_CO2  (cytoplasm)
   Genes: PAS_chr1-4_0295 [PAS_chr1__4_0295] and PAS_chr1-1_0008 [PAS_chr1__1_0008]

726. carbamoyl-phosphate:L-aspartate carbamoyltransferase (r315)
   L-Aspartate_C4H7NO4 + Carbamoyl phosphate_CH4NO5P → N-Carbamoyl-L-aspartate_C5H8N2O5 + Orthophosphate_H3PO4  (cytoplasm)
   Genes: PAS_chr2-2_0142 [PAS_chr2__2_0142]

727. IMP:L-aspartate ligase (GDP-forming) (r1064)
   L-Aspartate_C4H7NO4 + IMP_C10H13N4O8P + GTP_C10H16N5O14P3 → GDP_C10H15N5O11P2 + N6-(1,2-Dicarboxyethyl)-AMP_C14H18N5O11P + Orthophosphate_H3PO4  (cytoplasm)
   Genes: PAS_chr4_0613

728. L-aspartate 1-carboxy-lyase (beta-alanine-forming) (r850)
   L-Aspartate_C4H7NO4 → beta-Alanine_C3H7NO2 + CO2_CO2  (cytoplasm)

729. L-aspartate:oxygen oxidoreductase (r238)
   Oxygen_O2 + L-Aspartate_C4H7NO4 → Iminoaspartate_C4H5NO4 + H2O2_H2O2  (cytoplasm)
   Genes: PAS_chr3_0406

730. ALG3 (r444)
   Dolichyl phosphate D-mannose + (GlcNAc)2(Man)5(PP-Dol)1 → Dolichyl phosphate + (GlcNAc)2(Man)6(PP-Dol)1  (cytoplasm)
   Genes: PAS_chr4_0712

731. ALG7 (r661)
   UDP-N-acetyl-D-glucosamine_C17H27N3O17P2 + Dolichyl phosphate → UMP_C9H13N2O9P + N-Acetyl-D-glucosaminyldiphosphodolichol  (cytoplasm)
   Genes: PAS_chr2-1_0727 [PAS_chr2__1_0727]

732. ALG13-ALG14 (r454)
   UDP-N-acetyl-D-glucosamine_C17H27N3O17P2 + N-Acetyl-D-glucosaminyldiphosphodolichol → UDP_C9H14N2O12P2 + N,N'-Chitobiosyldiphosphodolichol  (cytoplasm)
   Genes: PAS_chr3_0944 or PAS_chr1-4_0448 [PAS_chr1__4_0448]

733. ALG1 (r455)
   N,N'-Chitobiosyldiphosphodolichol + GDP-D-mannose_C16H25N5O16P2 → GDP_C10H15N5O11P2 + (GlcNAc)2(Man)1(PP-Dol)1  (cytoplasm)
   Genes: PAS_chr2-1_0759 [PAS_chr2__1_0759]

734. ALG2 (r452)
   GDP-D-mannose_C16H25N5O16P2 + (GlcNAc)2(Man)1(PP-Dol)1 → GDP_C10H15N5O11P2 + (GlcNAc)2(Man)2(PP-Dol)1  (cytoplasm)
   Genes: PAS_c121_0002

735. ALG2 (r453)
   GDP-D-mannose_C16H25N5O16P2 + (GlcNAc)2(Man)2(PP-Dol)1 → GDP_C10H15N5O11P2 + (GlcNAc)2(Man)3(PP-Dol)1  (cytoplasm)
   Genes: PAS_c121_0002

736. ALG11 (r448)
   GDP-D-mannose_C16H25N5O16P2 + (GlcNAc)2(Man)3(PP-Dol)1 → GDP_C10H15N5O11P2 + (GlcNAc)2(Man)4(PP-Dol)1  (cytoplasm)
   Genes: PAS_chr1-4_0417 [PAS_chr1__4_0417]

737. ALG11 (r450)
   GDP-D-mannose_C16H25N5O16P2 + (GlcNAc)2(Man)4(PP-Dol)1 → GDP_C10H15N5O11P2 + (GlcNAc)2(Man)5(PP-Dol)1  (cytoplasm)
   Genes: PAS_chr1-4_0417 [PAS_chr1__4_0417]

738. ALG9 (r445)
   Dolichyl phosphate D-mannose + (GlcNAc)2(Man)6(PP-Dol)1 → Dolichyl phosphate + (GlcNAc)2(Man)7(PP-Dol)1  (cytoplasm)
   Genes: PAS_chr2-2_0036 [PAS_chr2__2_0036]

739. ALG12 (r446)
   Dolichyl phosphate D-mannose + (GlcNAc)2(Man)7(PP-Dol)1 → (GlcNAc)2(Man)8(PP-Dol)1 + Dolichyl phosphate  (cytoplasm)
   Genes: PAS_chr4_0544

740. ALG9 (r447)
   (GlcNAc)2(Man)8(PP-Dol)1 + Dolichyl phosphate D-mannose → (GlcNAc)2(Man)9(PP-Dol)1 + Dolichyl phosphate  (cytoplasm)
   Genes: PAS_chr2-2_0036 [PAS_chr2__2_0036]

741. ALG6 (r434)
   (GlcNAc)2(Man)9(PP-Dol)1 + Dolichyl beta-D-glucosyl phosphate → (Glc)1(GlcNAc)2(Man)9(PP-Dol)1 + Dolichyl phosphate  (cytoplasm)
   Genes: PAS_chr2-1_0549 [PAS_chr2__1_0549]

742. ALG8 (r435)
   Dolichyl beta-D-glucosyl phosphate + (Glc)1(GlcNAc)2(Man)9(PP-Dol)1 → (Glc)2(GlcNAc)2(Man)9(PP-Dol)1 + Dolichyl phosphate  (cytoplasm)
   Genes: PAS_chr3_0999

743. ALG10 (r436)
   Dolichyl beta-D-glucosyl phosphate + (Glc)2(GlcNAc)2(Man)9(PP-Dol)1 → (Glc)3(GlcNAc)2(Man)9(PP-Dol)1 + Dolichyl phosphate  (cytoplasm)
   Genes: PAS_chr1-4_0475 [PAS_chr1__4_0475]

744. S-Adenosyl-L-methionine:[myelin-basic-protein]-arginine Nw-methyltransferase (r285)
   S-Adenosyl-L-methionine_C15H22N6O5S + [Myeline basic protein] L-arginine_C7H13N5O2R2 → S-Adenosyl-L-homocysteine_C14H20N6O5S + [Myeline basic protein] N(omega)-methyl-L-arginine_C8H15N5O2R2  (cytoplasm)
   Genes: PAS_chr1-3_0033 [PAS_chr1__3_0033]

745. S-Adenosyl-L-methionine:cytochrome-c-L-lysine N6-methyltransferase (r297)
   S-Adenosyl-L-methionine_C15H22N6O5S + Protein N6-methyl-L-lysine_C8H15N3O2R2 → S-Adenosyl-L-homocysteine_C14H20N6O5S + Protein N6,N6-dimethyl-L-lysine_C9H17N3O2R2  (cytoplasm)
   Genes: PAS_chr2-2_0494 [PAS_chr2__2_0494] or PAS_chr3_1133

746. S-Adenosyl-L-methionine:cytochrome-c-L-lysine N6-methyltransferase (r298)
   S-Adenosyl-L-methionine_C15H22N6O5S + Protein N6,N6-dimethyl-L-lysine_C9H17N3O2R2 → S-Adenosyl-L-homocysteine_C14H20N6O5S + Protein N6,N6,N6-trimethyl-L-lysine_C10H20N3O2R2  (cytoplasm)
   Genes: PAS_chr2-2_0494 [PAS_chr2__2_0494] or PAS_chr3_1133

747. histone-lysine N-methyltransferase (r299)
   Protein lysine_C7H13N3O2R2 + S-Adenosyl-L-methionine_C15H22N6O5S → Protein N6-methyl-L-lysine_C8H15N3O2R2 + S-Adenosyl-L-homocysteine_C14H20N6O5S  (cytoplasm)
   Genes: PAS_chr1-4_0287 [PAS_chr1__4_0287] or PAS_chr2-2_0494 [PAS_chr2__2_0494] or PAS_chr3_1133

748. IMP:diphosphate phospho-D-ribosyltransferase (r484)
   5-Phospho-alpha-D-ribose 1-diphosphate_C5H13O14P3 + Hypoxanthine_C5H4N4O → Diphosphate_P2H4O7 + IMP_C10H13N4O8P  (cytoplasm)
   Genes: PAS_chr2-1_0681 [PAS_chr2__1_0681] or PAS_chr3_0887

749. UDP-glucose:glycogen (r440)
   UDP-glucose_C15H24N2O17P2 → H+_H + UDP_C9H14N2O12P2 + Glycogen_C24H42O21  (cytoplasm)
   Genes: PAS_chr4_0847 or PAS_chr3_0781

750. UDPglucose:D-glucose-6-phosphate 1-alpha-D-glucosyltransferase (r456)
   UDP-glucose_C15H24N2O17P2 + alpha-D-Glucose 6-phosphate_C6H13O9P → UDP_C9H14N2O12P2 + alpha,alpha'-Trehalose 6-phosphate_C12H23O14P  (cytoplasm)
   Genes: PAS_c131_0017 and PAS_chr2-1_0739 [PAS_chr2__1_0739] and PAS_chr1-3_0054 [PAS_chr1__3_0054]

751. UDPglucose:1,3-beta-D-glucan 3-beta-D-glucosyltransferase (r463)
   UDP-glucose_C15H24N2O17P2 → UDP_C9H14N2O12P2 + 1,3-beta-D-Glucan  (cytoplasm)
   Genes: PAS_chr2-1_0661 [PAS_chr2__1_0661] or PAS_chr1-3_0225 [PAS_chr1__3_0225] or PAS_chr2-1_0263 [PAS_chr2__1_0263]

752. 3-Hydroxyanthranilate:oxygen 3,4-oxidoreductase (decyclizing) (r105)
   Oxygen_O2 + 3-Hydroxyanthranilate_C7H7NO3 → 2-Amino-3-carboxymuconate semialdehyde_C7H7NO5  (cytoplasm)
   Genes: PAS_chr2-2_0311 [PAS_chr2__2_0311]

753. 2-Amino-3-carboxymuconate semialdehyde carboxy-lyase (r862)
   2-Amino-3-carboxymuconate semialdehyde_C7H7NO5 → 2-Aminomuconate semialdehyde_C6H7NO3 + CO2_CO2  (cytoplasm)

754. 4-Hydroxyphenylpyruvate:oxygen oxidoreductase (r102)
   Oxygen_O2 + 3-(4-Hydroxyphenyl)pyruvate_C9H8O4 → Homogentisate_C8H8O4 + CO2_CO2  (cytoplasm)
   Genes: PAS_chr4_0335

755. Homogentisate:oxygen 1,2-oxidoreductase (decyclizing) (r103)
   Oxygen_O2 + Homogentisate_C8H8O4 ⇌ 4-Maleylacetoacetate_C8H8O6  (cytoplasm)

756. 4-Maleylacetoacetate cis-trans-isomerase (r977)
   4-Maleylacetoacetate_C8H8O6 ⇌ 4-Fumarylacetoacetate_C8H8O6  (cytoplasm)

757. Chorismate pyruvatemutase (r996)
   Chorismate_C10H10O6 → Prephenate_C10H10O6  (cytoplasm)
   Genes: PAS_chr4_0437 or PAS_chr4_0050

758. prephenate hydro-lyase (decarboxylating; phenylpyruvate-forming) (r928)
   Prephenate_C10H10O6 → Phenylpyruvate_C9H8O3 + H2O_H2O + CO2_CO2  (cytoplasm)
   Genes: PAS_chr4_0437

759. 3-(indol-3-yl)pyruvate carboxy-lyase (r861)
   Phenylpyruvate_C9H8O3 → Phenylacetaldehyde_C8H8O + CO2_CO2  (cytoplasm)
   Genes: PAS_chr3_0095 or PAS_chr4_0314

760. chorismate:L-glutamine aminotransferase (r539)
   L-Glutamine_C5H10N2O3 + Chorismate_C10H10O6 → L-Glutamate_C5H9NO4 + 4-Amino-4-deoxychorismate_C10H11NO5  (cytoplasm)
   Genes: PAS_chr2-2_0075 [PAS_chr2__2_0075]

761. 4-amino-4-deoxychorismate pyruvate-lyase (r881)
   4-Amino-4-deoxychorismate_C10H11NO5 → Pyruvate_C3H4O3 + 4-Aminobenzoate_C7H7NO2  (cytoplasm)

762. chorismate pyruvate-lyase (4-hydroxybenzoate-forming) (r883)
   Chorismate_C10H10O6 → 4-Hydroxybenzoate_C7H6O3 + Pyruvate_C3H4O3  (cytoplasm)
   Genes: PAS_chr2-2_0075 [PAS_chr2__2_0075] or PAS_chr3_0962

763. Deoxycytidine triphosphate:DNA deoxynucleotidyltransferase (r653)
   dCTP_C9H16N3O13P3 → Diphosphate_P2H4O7 + DNA  (cytoplasm)
   Genes: (PAS_chr3_0765 and PAS_chr3_0703 and PAS_chr2-1_0868 [PAS_chr2__1_0868] and PAS_chr2-1_0163 [PAS_chr2__1_0163] and PAS_chr2-1_0100 [PAS_chr2__1_0100] and PAS_chr2-1_0697 [PAS_chr2__1_0697] and PAS_chr2-2_0349 [PAS_chr2__2_0349] and PAS_chr1-4_0703 [PAS_chr1__4_0703] and PAS_chr4_0229 and PAS_chr1-3_0083 [PAS_chr1__3_0083]) or PAS_chr2-1_0395 [PAS_chr2__1_0395] or PAS_chr2-1_0500 [PAS_chr2__1_0500] or PAS_chr4_0323 Closed in the default model.

764. deoxythymidine triphosphate:DNA deoxynucleotidyltransferase (r655)
   dTTP_C10H17N2O14P3 → Diphosphate_P2H4O7 + DNA  (cytoplasm)
   Genes: (PAS_chr3_0765 and PAS_chr3_0703 and PAS_chr2-1_0868 [PAS_chr2__1_0868] and PAS_chr2-1_0163 [PAS_chr2__1_0163] and PAS_chr2-1_0100 [PAS_chr2__1_0100] and PAS_chr2-1_0697 [PAS_chr2__1_0697] and PAS_chr2-2_0349 [PAS_chr2__2_0349] and PAS_chr1-4_0703 [PAS_chr1__4_0703] and PAS_chr4_0229 and PAS_chr1-3_0083 [PAS_chr1__3_0083]) or PAS_chr2-1_0395 [PAS_chr2__1_0395] or PAS_chr2-1_0500 [PAS_chr2__1_0500] or PAS_chr4_0323 Closed in the default model.

765. CTP:RNA cytidylyltransferase (DNA-directed); (r644)
   CTP_C9H16N3O14P3 → Diphosphate_P2H4O7 + RNA  (cytoplasm)
   Genes: (PAS_chr3_0942 and PAS_chr1-1_0259 [PAS_chr1__1_0259] and PAS_chr3_0568 and PAS_chr3_0651 and PAS_chr3_0574 and PAS_chr2-2_0431 [PAS_chr2__2_0431] and PAS_chr2-2_0387 [PAS_chr2__2_0387] and PAS_chr2-1_0125 [PAS_chr2__1_0125] and PAS_chr2-1_0554 [PAS_chr2__1_0554] and PAS_chr4_0826 and PAS_chr1-4_0324 [PAS_chr1__4_0324] and PAS_chr4_0925 and PAS_chr4_0697 and PAS_chr4_0302 and PAS_chr4_0239 and PAS_chr4_0735) or PAS_chr1-4_0359 [PAS_chr1__4_0359] or PAS_chr2-1_0223 [PAS_chr2__1_0223] or PAS_chr2-2_0309 [PAS_chr2__2_0309] or PAS_chr2-2_0104 [PAS_chr2__2_0104] or PAS_chr3_0157 or PAS_chr3_0244 or PAS_chr3_0707 or PAS_chr4_0344 or PAS_chr4_0906 Closed in the default model.

766. S-adenosylmethioninamine:cadaverine 3-aminopropyltransferase (r497)
   S-Adenosylmethioninamine_C14H23N6O3S + Cadaverine_C5H14N2 → 5'-Methylthioadenosine_C11H15N5O3S + Aminopropylcadaverine_C8H21N3  (cytoplasm)
   Genes: PAS_chr2-1_0885 [PAS_chr2__1_0885]

767. 2'-Deoxycytidine diphosphate:oxidized-thioredoxin 2'-oxidoreductase (r143)
   Thioredoxin_C10H14N4O4S2R4 + CDP_C9H15N3O11P2 → Thioredoxin disulfide_C10H12N4O4S2R4 + dCDP_C9H15N3O10P2 + H2O_H2O  (cytoplasm)
   Genes: PAS_chr1-1_0282 [PAS_chr1__1_0282] and PAS_chr4_0197

768. Deoxyguanosine 5'-triphosphate:DNA deoxynucleotidyltransferase (r651)
   dGTP_C10H16N5O13P3 → Diphosphate_P2H4O7 + DNA  (cytoplasm)
   Genes: (PAS_chr3_0765 and PAS_chr3_0703 and PAS_chr2-1_0868 [PAS_chr2__1_0868] and PAS_chr2-1_0163 [PAS_chr2__1_0163] and PAS_chr2-1_0100 [PAS_chr2__1_0100] and PAS_chr2-1_0697 [PAS_chr2__1_0697] and PAS_chr2-2_0349 [PAS_chr2__2_0349] and PAS_chr1-4_0703 [PAS_chr1__4_0703] and PAS_chr4_0229 and PAS_chr1-3_0083 [PAS_chr1__3_0083]) or PAS_chr2-1_0395 [PAS_chr2__1_0395] or PAS_chr2-1_0500 [PAS_chr2__1_0500] or PAS_chr4_0323 Closed in the default model.

769. Deoxyadenosine 5'-triphosphate:DNA deoxynucleotidyltransferase (r649)
   dATP_C10H16N5O12P3 → Diphosphate_P2H4O7 + DNA  (cytoplasm)
   Genes: (PAS_chr3_0765 and PAS_chr3_0703 and PAS_chr2-1_0868 [PAS_chr2__1_0868] and PAS_chr2-1_0163 [PAS_chr2__1_0163] and PAS_chr2-1_0100 [PAS_chr2__1_0100] and PAS_chr2-1_0697 [PAS_chr2__1_0697] and PAS_chr2-2_0349 [PAS_chr2__2_0349] and PAS_chr1-4_0703 [PAS_chr1__4_0703] and PAS_chr4_0229 and PAS_chr1-3_0083 [PAS_chr1__3_0083]) or PAS_chr2-1_0395 [PAS_chr2__1_0395] or PAS_chr2-1_0500 [PAS_chr2__1_0500] or PAS_chr4_0323 Closed in the default model.

770. GTP:RNA guanylyltransferase (DNA-directed); (r640)
   GTP_C10H16N5O14P3 → Diphosphate_P2H4O7 + RNA  (cytoplasm)
   Genes: (PAS_chr3_0942 and PAS_chr1-1_0259 [PAS_chr1__1_0259] and PAS_chr3_0568 and PAS_chr3_0651 and PAS_chr3_0574 and PAS_chr2-2_0431 [PAS_chr2__2_0431] and PAS_chr2-2_0387 [PAS_chr2__2_0387] and PAS_chr2-1_0125 [PAS_chr2__1_0125] and PAS_chr2-1_0554 [PAS_chr2__1_0554] and PAS_chr4_0826 and PAS_chr1-4_0324 [PAS_chr1__4_0324] and PAS_chr4_0925 and PAS_chr4_0697 and PAS_chr4_0302 and PAS_chr4_0239 and PAS_chr1-4_0645 [PAS_chr1__4_0645] and PAS_chr4_0735) or PAS_chr1-4_0359 [PAS_chr1__4_0359] or PAS_chr2-1_0223 [PAS_chr2__1_0223] or PAS_chr2-2_0309 [PAS_chr2__2_0309] or PAS_chr3_0157 or PAS_chr3_0707 or PAS_chr4_0344 or PAS_chr4_0906 Closed in the default model.

771. GTP diphosphate-lyase (cyclizing; 3',5'-cyclic-GMP-forming) (r970)
   GTP_C10H16N5O14P3 → Diphosphate_P2H4O7 + 3',5'-Cyclic GMP_C10H12N5O7P  (cytoplasm)
   Genes: PAS_chr4_0356

772. 5-Methylthio-5-deoxy-D-ribose-1-phosphate ketol-isomerase (r980)
   S-Methyl-5-thio-D-ribose 1-phosphate_C6H13O7PS → S-Methyl-5-thio-D-ribulose 1-phosphate_C6H13O7PS  (cytoplasm)
   Genes: PAS_chr1-4_0545 [PAS_chr1__4_0545]

773. S-Methyl-5-thio-D-ribulose-1-phosphate hydro-lyase (r890)
   S-Methyl-5-thio-D-ribulose 1-phosphate_C6H13O7PS → 2,3-Diketo-5-methylthiopentyl-1-phosphate_C6H11O6PS + H2O_H2O  (cytoplasm)
   Genes: PAS_chr4_0280

774. D-4-Hydroxy-2-oxoglutarate glyoxylate-lyase (r856)
   D-4-Hydroxy-2-oxoglutarate_C5H6O6 → Pyruvate_C3H4O3 + Glyoxylate_C2H2O3  (cytoplasm)

775. (S)-malate hydro-lyase (fumarate-forming) (r910)
   (S)-Malate_C4H6O5 → Fumarate_C4H4O4 + H2O_H2O  (cytoplasm)
   Genes: PAS_chr3_0647 Closed in the default model.

776. 2-Phospho-D-glycerate 2,3-phosphomutase (r988)
   2-Phospho-D-glycerate_C3H7O7P ⇌ 3-Phospho-D-glycerate_C3H7O7P  (cytoplasm)
   Genes: PAS_chr3_0826 or PAS_chr1-1_0427 [PAS_chr1__1_0427] or PAS_chr2-2_0177 [PAS_chr2__2_0177] or PAS_chr3_0693

777. (S)-malate hydro-lyase (fumarate-forming) (r909)
   (S)-Malate_C4H6O5 ⇌ Fumarate_C4H4O4 + H2O_H2O  (mitochondria)
   Genes: PAS_chr3_0647

778. Succinate reductase (r228)
   Succinate_C4H6O4 + FAD_C27H33N9O15P2 ⇌ Fumarate_C4H4O4 + FADH2_C27H35N9O15P2  (mitochondria)
   Genes: PAS_chr3_0225

779. Succinate reductase (r227)
   FADH2_C27H35N9O15P2 + Ubiquinone → FAD_C27H33N9O15P2 + Ubiquinol  (mitochondria)
   Genes: PAS_chr3_1111 and PAS_chr2-2_0283 [PAS_chr2__2_0283] and PAS_chr4_0733 and PAS_chr1-4_0487 [PAS_chr1__4_0487] and PAS_chr3_0424

780. sn-Glycerol-3-phosphate:(acceptor) 2-oxidoreductase (r93)
   FAD_C27H33N9O15P2 + sn-Glycerol 3-phosphate_C3H9O6P → FADH2_C27H35N9O15P2 + Glycerone phosphate_C3H7O6P  (mitochondria)
   Genes: PAS_chr3_0579

781. sn-Glycerol-3-phosphate:NAD+ 2-oxidoreductase (r76)
   H+_H + NADH_C21H29N7O14P2 + Glycerone phosphate_C3H7O6P → NAD+_C21H28N7O14P2 + sn-Glycerol 3-phosphate_C3H9O6P  (mitochondria)
   Genes: PAS_chr2-2_0111 [PAS_chr2__2_0111]

782. (S)-malate:NAD+ oxidoreductase (r63)
   NAD+_C21H28N7O14P2 + (S)-Malate_C4H6O5 ⇌ H+_H + NADH_C21H29N7O14P2 + Oxaloacetate_C4H4O5  (mitochondria)
   Genes: PAS_chr2-1_0238 [PAS_chr2__1_0238]

783. Ethanol:NAD+ oxidoreductase (r6)
   NAD+_C21H28N7O14P2 + Ethanol_C2H6O ⇌ H+_H + NADH_C21H29N7O14P2 + Acetaldehyde_C2H4O  (mitochondria)
   Genes: PAS_chr2-1_0472 [PAS_chr2__1_0472]

784. NADH:ubiquinone oxidoreductase (r270)
   Ubiquinone + H+_H + NADH_C21H29N7O14P2 → Ubiquinol + NAD+_C21H28N7O14P2  (mitochondria)
   Genes: PAS_chr2-1_0456 [PAS_chr2__1_0456] and PAS_chr3_0808 and PAS_chr4_0120 and PAS_chr2-2_0366 [PAS_chr2__2_0366] and PAS_chr2-2_0235 [PAS_chr2__2_0235] and PAS_chr3_0585 and PAS_chr3_0619 and PAS_chr2-2_0462 [PAS_chr2__2_0462] and PAS_chr2-1_0359 [PAS_chr2__1_0359] and PAS_chr1-4_0575 [PAS_chr1__4_0575] and PAS_chr1-4_0371 [PAS_chr1__4_0371] and PAS_chr4_0535 and PAS_chr4_0355 and PAS_chr3_1188 and PAS_chr4_0142 and PAS_chr1-4_0039 [PAS_chr1__4_0039]

785. Isocitrate:NADP+ oxidoreductase (r70)
   NAD+_C21H28N7O14P2 + Isocitrate_C6H8O7 → Oxalosuccinate_C6H6O7 + H+_H + NADH_C21H29N7O14P2  (mitochondria)
   Genes: PAS_chr2-1_0120 [PAS_chr2__1_0120] and PAS_chr4_0580

786. oxalosuccinate carboxy-lyase (2-oxoglutarate-forming) (r68)
   Oxalosuccinate_C6H6O7 → CO2_CO2 + 2-Oxoglutarate_C5H6O5  (mitochondria)
   Genes: PAS_chr2-1_0120 [PAS_chr2__1_0120] and PAS_chr4_0580

787. Acetyl-CoA:carbon-dioxide ligase (ADP-forming) (r1080)
   CO2_CO2 + Acetyl-CoA_C23H38N7O17P3S + ATP_C10H16N5O13P3 → ADP_C10H15N5O10P2 + Orthophosphate_H3PO4 + Malonyl-CoA_C24H38N7O19P3S  (mitochondria)

788. ATP:AMP phosphotransferase (r607)
   AMP_C10H14N5O7P + ATP_C10H16N5O13P3 ⇌ 2 ADP_C10H15N5O10P2  (mitochondria)
   Genes: PAS_chr2-1_0111 [PAS_chr2__1_0111]

789. Succinate:CoA ligase (GDP-forming) (r1049)
   GTP_C10H16N5O14P3 + Succinate_C4H6O4 + CoA_C21H36N7O16P3S ⇌ Succinyl-CoA_C25H40N7O19P3S + GDP_C10H15N5O11P2 + Orthophosphate_H3PO4  (mitochondria)
   Genes: PAS_chr3_0831 and PAS_chr2-2_0407 [PAS_chr2__2_0407]

790. succinyl-CoA:glycine C-succinyltransferase (decarboxylating) (r385)
   Succinyl-CoA_C25H40N7O19P3S + Glycine_C2H5NO2 → 5-Aminolevulinate_C5H9NO3 + CO2_CO2 + CoA_C21H36N7O16P3S  (mitochondria)
   Genes: PAS_chr2-1_0716 [PAS_chr2__1_0716]